Cardiolipin Biosynthesis CL(i-14:0/17:0/i-18:0/21:0) (SMP0237537)

Organism: Homo sapiens
Category: Metabolite Pathway / Metabolic

Description:
Cardiolipin (CL) is an important component of the inner mitochondrial membrane where it constitutes about 20% of the total lipid composition. It is essential for the optimal function of numerous enzymes that are involved in mitochondrial energy metabolism (Wikipedia). Cardiolipin biosynthesis occurs mainly in the mitochondria, but there also exists an alternative synthesis route for CDP-diacylglycerol that takes place in the endoplasmic reticulum. This second route may supplement this pathway. All membrane-localized enzymes are coloured dark green in the image. First, dihydroxyacetone phosphate (or glycerone phosphate) from glycolysis is used by the cytosolic enzyme glycerol-3-phosphate dehydrogenase [NAD(+)] to synthesize sn-glycerol 3-phosphate. Second, the mitochondrial outer membrane enzyme glycerol-3-phosphate acyltransferase esterifies an acyl-group to the sn-1 position of sn-glycerol 3-phosphate to form 1-acyl-sn-glycerol 3-phosphate (lysophosphatidic acid or LPA). Third, the enzyme 1-acyl-sn-glycerol-3-phosphate acyltransferase converts LPA into phosphatidic acid (PA or 1,2-diacyl-sn-glycerol 3-phosphate) by esterifying an acyl-group to the sn-2 position of the glycerol backbone. PA is then transferred to the inner mitochondrial membrane to continue cardiolipin synthesis. Fourth, magnesium-dependent phosphatidate cytidylyltransferase catalyzes the conversion of PA into CDP-diacylglycerol. Fifth, CDP-diacylglycerol--glycerol-3-phosphate 3-phosphatidyltransferase synthesizes phosphatidylglycerophosphate (PGP). Sixth, phosphatidylglycerophosphatase and protein-tyrosine phosphatase dephosphorylates PGP to form phosphatidylglycerol (PG). Last, cardiolipin synthase catalyzes the synthesis of cardiolipin by transferring a phosphatidyl group from a second CDP-diacylglycerol to PG. It requires a divalent metal cation cofactor.

Reactions among these elements:
1. Dihydroxyacetone phosphate + NADH => Glycerol 3-phosphate + NAD; catalyst: Glycerol-3-phosphate dehydrogenase [NAD(+)], cytoplasmic (GPD1)
2. Isotetradecanoyl-CoA + Glycerol 3-phosphate => Coenzyme A + LysoPA(i-14:0/0:0); catalyst: Glycerol-3-phosphate acyltransferase (GPAM)

Proteins:
Glycerol-3-phosphate dehydrogenase [NAD(+)], cytoplasmic (GPD1, P21695); 1-Acyl-sn-glycerol-3-phosphate acyltransferase epsilon (AGPAT5, Q9NUQ2); Phosphatidate cytidylyltransferase 2 (CDS2, O95674); CDP-diacylglycerol--glycerol-3-phosphate 3-phosphatidyltransferase, mitochondrial (PGS1, Q32NB8); Phosphatidylglycerophosphatase and protein-tyrosine phosphatase 1 (PTPMT1, Q8WUK0); Cardiolipin synthase (CRLS1, Q9UJA2); Glycerol-3-phosphate acyltransferase

Genes in the diagram:
GPAM

Metabolites:
Coenzyme A; Cytidine monophosphate; Cytidine triphosphate; Dihydroxyacetone phosphate; Glycerol 3-phosphate; Heptadecanoyl-CoA; Hydrogen Ion; Isotetradecanoyl-CoA; LysoPA(i-14:0/0:0); NAD; NADH; PG(16:0/16:0); Phosphate; Pyrophosphate; Water

References:
PMID 16678169, PMID 21173190, PMID 22409430, PMID 16460752, PMID 24549054, PMID 7772607, PMID 14702039, PMID 17974005